Galactose Degradation/Leloir Pathway (SMP0435346)

Organism: Megamonas hypermegale ART12/1
Category: Metabolite Pathway / Metabolic
Propagated by homology from SMP0000903

Summary:
The degradation of galactose, also known as Leloir pathway, requires 3 main enzymes once Beta-D-galactose has been converted to galactose through an Aldose-1-epimerase. These are: galactokinase , galactose-1-phosphate uridylyltransferase and UDP-glucose 4-epimerase. Beta-D-galactose can be uptaken from the environment through a galactose proton symporter. It can also be produced by lactose degradation involving a lactose permease to uptake lactose from the environment and a beta-galactosidase to turn lactose into Beta-D-galactose. Galactose is degraded through the following process: Beta-D-galactose is introduced into the cytoplasm through a galactose proton symporter, or it can be synthesized from an alpha lactose that is introduced into the cytoplasm through a lactose permease. Alpha lactose interacts with water through a beta-galactosidase resulting in a beta-D-glucose and beta-D-galactose. Beta-D-galactose is isomerized into D-galactose. D-Galactose undergoes phosphorylation through a galactokinase, hence producing galactose 1 phosphate. On the other side of the pathway, a gluose-1-phosphate (product of the interaction of alpha-D-glucose 6-phosphate with a phosphoglucomutase resulting in a alpha-D-glucose-1-phosphate, an isomer of Glucose 1-phosphate, or an isomer of Beta-D-glucose 1-phosphate) interacts with UTP and a hydrogen ion in order to produce a uridine diphosphate glucose. This is followed by the interaction of galactose-1-phosphate with an established amount of uridine diphosphate glucose through a galactose-1-phosphate uridylyltransferase, which in turn output a glucose-1-phosphate and a uridine diphosphate galactose. The glucose -1-phosphate is transformed into a uridine diphosphate glucose through UTP--glucose-1-phosphate uridylyltransferase. The product, uridine diphosphate glucose, can undergo a reversible reaction in which it can be turned into uridine diphosphategalactose through an UDP-glucose 4-epimerase, and so the cycle can keep going as long as more lactose or galactose is imported into the cell.